Linoleic acid metabolism in Flexibacter litoralis (strain ATCC 23117 / DSM 6794 / NBRC 15988 / NCIMB 1366 / Sio-4)
Subsystem of Path2Models BMID000000142774, a genome-scale metabolic model of Flexibacter litoralis (strain ATCC 23117 / DSM 6794 / NBRC 15988 / NCIMB 1366 / Sio-4). It holds 1 reaction and 2 genes.
The model assigns no subsystems; reactions are grouped by the KEGG pathway of their KEGG reaction, so a group may be only a fragment of its pathway. Arrows are two-way because the pipeline did not curate directions.

1. Linoleoyl-CoA,hydrogen-donor:oxygen oxidoreductase, EC 1.14.19.-, 1.14.19.3
   2 H2O + gamma-linolenate + an oxidized electron acceptor ⇌ AH2 + linoleate + dioxygen  (intracellular)
   Genes: Fleli_2211 or Fleli_3763